Lipopolysaccharide biosynthesis in Pyramidobacter piscolens W5455
Subsystem of AGORA 1.03 Pyramidobacter piscolens W5455, a genome-scale metabolic model of Pyramidobacter piscolens W5455. It holds 30 reactions and 12 genes.

1. 3-deoxy-D-manno-octulosonic-acid 8-phosphate synthease, reversible (KDOPSr)
   D-Arabinose 5-phosphate + H2O + Phosphoenolpyruvate <-> 3-Deoxy-D-manno-octulosonate 8-phosphate + phosphate  (cytosol)
   Genes: g.1034.peg.2305

2. 3-deoxy-manno-octulosonate-8-phosphatase (KDOPP), EC 3.1.3.45
   H2O + 3-Deoxy-D-manno-octulosonate 8-phosphate -> 3-Deoxy-D-manno-2-octulosonate + phosphate  (cytosol)
   Genes: g.1034.peg.2124

3. 3-deoxy-manno-octulosonate cytidylyltransferase (KDOCT2), EC 2.7.7.38
   CTP + 3-Deoxy-D-manno-2-octulosonate -> CMP-3-deoxy-D-manno-octulosonate + Diphosphate  (cytosol)
   Genes: g.1034.peg.2081 or g.1034.peg.414

4. 3-deoxy-D-manno-octulosonic acid transferase (CDOSKT)
   CMP-3-deoxy-D-manno-octulosonate + KDO-lipid IV(A) <-> CMP + H+ + KDO(2)-lipid IV(A)  (cytosol)
   Genes: g.1034.peg.2128

5. Endotoxin Synthesis (lauroyl transferase) (EDTXS1), EC 2.3.1.241
   Dodecanoyl-ACP (n-C12:0ACP) + KDO(2)-lipid IV(A) -> acyl carrier protein + KDO(2)-lipid IV(A) with laurate  (cytosol)
   Genes: unknown gene

6. Endotoxin Synthesis (myristoyl transferase) (EDTXS2), EC 2.3.1.243
   KDO(2)-lipid IV(A) with laurate + Myristoyl-ACP (n-C14:0ACP) -> acyl carrier protein + KDO(2)-lipid (A)  (cytosol)
   Genes: unknown gene

7. heptosyltransferase I (LPS core synthesis) (HEPT1), EC 2.4
   ADP-L-glycero-D-manno-heptose + KDO(2)-lipid (A) -> ADP + H+ + heptosyl-kdo2-lipidA  (cytosol)
   Genes: unknown gene

8. heptosyltransferase II (LPS core synthesis) (HEPT2), EC 2
   ADP-L-glycero-D-manno-heptose + heptosyl-kdo2-lipidA -> ADP + H+ + heptosyl-heptosyl-kdo2-lipidA  (cytosol)
   Genes: g.1034.peg.2046

9. LPS heptose kinase I (LPS core synthesis) (HEPK1)
   ATP + heptosyl-heptosyl-kdo2-lipidA -> ADP + H+ + phospho-heptosyl-heptosyl-kdo2-lipidA  (cytosol)
   Genes: unknown gene

10. heptosyltransferase III (LPS core synthesis) (HEPT3)
   ADP-L-glycero-D-manno-heptose + phospho-heptosyl-heptosyl-kdo2-lipidA -> ADP + H+ + heptosyl-phospho-heptosyl-heptosyl-kdo2-lipidA  (cytosol)
   Genes: unknown gene

11. LPS heptose kinase II (LPS core synthesis) (HEPK2)
   ATP + heptosyl-phospho-heptosyl-heptosyl-kdo2-lipidA -> ADP + H+ + phospho-heptosyl-phospho-heptosyl-heptosyl-kdo2-lipidA  (cytosol)
   Genes: unknown gene

12. 3-deoxy-D-manno-octulosonic acid transferase III (LPS core biosynthesis) (MOAT3C)
   CMP-3-deoxy-D-manno-octulosonate + phospho-heptosyl-phospho-heptosyl-heptosyl-kdo2-lipidA -> CMP + H+ + kdo-phospho-heptosyl-phospho-heptosyl-heptosyl-kdo2-lipidA  (cytosol)
   Genes: unknown gene

13. rhamnosyltransferase I (LPS core biosynthesis) (RHAT1)
   dTDP-L-rhamnose + kdo-phospho-heptosyl-phospho-heptosyl-heptosyl-kdo2-lipidA -> dTDP + H+ + inner core oligosaccharide lipid A (E coli)  (cytosol)
   Genes: unknown gene

14. glucosyltransferase I (LPS core synthesis) (GLCTR1)
   inner core oligosaccharide lipid A (E coli) + UDPglucose -> glucosyl-inner core oligosaccharide lipid A + H+ + UDP  (cytosol)
   Genes: unknown gene

15. galactosyltransferase I (LPS core synthesis) (GALT1)
   glucosyl-inner core oligosaccharide lipid A + UDPglucose -> galactosyl-glucosyl-inner core oligosaccharide lipid A + H+ + UDP  (cytosol)
   Genes: unknown gene

16. glucosyltransferase II (LPS core synthesis) (GLCTR2)
   galactosyl-glucosyl-inner core oligosaccharide lipid A + UDPglucose -> glucosyl-galactosyl-glucosyl-inner core oligosaccharide lipid A + H+ + UDP  (cytosol)
   Genes: unknown gene

17. glucosyltransferase III (LPS core synthesis) (GLCTR3)
   glucosyl-galactosyl-glucosyl-inner core oligosaccharide lipid A + UDPglucose -> glucosyl-glucosyl-galactosyl-glucosyl-inner core oligosaccharide lipid A + H+ + UDP  (cytosol)
   Genes: unknown gene

18. heptosyltransferase IV (LPS core synthesis) (HEPT4), EC 2.4.1.56
   ADP-L-glycero-D-manno-heptose + glucosyl-glucosyl-galactosyl-glucosyl-inner core oligosaccharide lipid A -> ADP + core oligosaccharide lipid A + H+  (cytosol)
   Genes: unknown gene

19. 3-deoxy-D-manno-octulosonic acid transferase (MOAT), EC 2.4.99.12
   CMP-3-deoxy-D-manno-octulosonate + 2,3,23-Tetrakis(beta-hydroxymyristoyl)-D-glucosaminyl-1,6-beta-D-glucosamine 1,4-bisphosphate -> CMP + H+ + KDO-lipid IV(A)  (cytosol)
   Genes: g.1034.peg.2128

20. sedoheptulose 7-phosphate isomerase (reversible) (S7PIr)
   Sedoheptulose 7-phosphate <-> D-Glycero-D-manno-heptose 7-phosphate  (cytosol)
   Genes: unknown gene

21. D-glycero-D-manno-heptose 7-phosphate kinase (GMHEPK)
   ATP + D-Glycero-D-manno-heptose 7-phosphate -> ADP + D-Glycero-D-manno-heptose 1,7-bisphosphate + H+  (cytosol)
   Genes: unknown gene

22. D-glycero-D-manno-heptose 1,7-bisphosphate phosphatase (GMHEPPA)
   D-Glycero-D-manno-heptose 1,7-bisphosphate + H2O -> D-Glycero-D-manno-heptose 1-phosphate + phosphate  (cytosol)
   Genes: g.1034.peg.2040

23. D-glycero-D-manno-hepose 1-phosphate adenyltransferase (GMHEPAT), EC 2.7.7.70
   ATP + D-Glycero-D-manno-heptose 1-phosphate + H+ -> ADP-D-glycero-D-manno-heptose + Diphosphate  (cytosol)
   Genes: unknown gene

24. ADP-D-glycero-D-manno-heptose epimerase (AGMHE), EC 5.1.3.20
   ADP-D-glycero-D-manno-heptose -> ADP-L-glycero-D-manno-heptose  (cytosol)
   Genes: unknown gene

25. dTDP-4-dehydrorhamnose reductase, reversible (TDPDRRr)
   dTDP-4-dehydro-6-deoxy-L-mannose(2-) + H+ + NADPH <-> dTDP-L-rhamnose + NADP+  (cytosol)
   Genes: unknown gene

26. UDP-3-O-acetylglucosamine deacetylase (UHGADA), EC 3.5.1.108
   H2O + UDP-3-O-(3-hydroxytetradecanoyl)-N-acetylglucosamine -> acetate + UDP-3-O-(3-hydroxytetradecanoyl)-D-glucosamine  (cytosol)
   Genes: g.1034.peg.2322

27. UDP-3-O-(3-hydroxymyristoyl)glucosamine acyltransferase (U23GAAT), EC 2.3.1.191
   (R)-3-Hydroxytetradecanoyl-[acyl-carrier protein] + UDP-3-O-(3-hydroxytetradecanoyl)-D-glucosamine -> acyl carrier protein + H+ + UDP-2,3-bis(3-hydroxytetradecanoyl)glucosamine  (cytosol)
   Genes: g.1034.peg.2147

28. Lipid A disaccaride synthase (LPADSS), EC 2.4.1.182
   2,3-Bis(3-hydroxytetradecanoyl)-beta-D-glucosaminyl 1-phosphate + UDP-2,3-bis(3-hydroxytetradecanoyl)glucosamine -> H+ + Lipid A Disaccharide + UDP  (cytosol)
   Genes: g.1034.peg.2434 or g.1034.peg.2138

29. Tetraacyldisaccharide 4kinase (TDSK), EC 2.7.1.130
   ATP + Lipid A Disaccharide -> ADP + H+ + 2,3,23-Tetrakis(beta-hydroxymyristoyl)-D-glucosaminyl-1,6-beta-D-glucosamine 1,4-bisphosphate  (cytosol)
   Genes: g.1034.peg.2358

30. UDP-sugar hydrolase (USHD), EC 3.6.1.54
   H2O + UDP-2,3-bis(3-hydroxytetradecanoyl)glucosamine -> 2 H+ + 2,3-Bis(3-hydroxytetradecanoyl)-beta-D-glucosaminyl 1-phosphate + UMP  (cytosol)
   Genes: unknown gene